# Cardiolipin Biosynthesis CL(13:0/13:0/18:2(9Z,11Z)/i-24:0) (SMP0225181)

Organism: Homo sapiens
Category: Metabolite Pathway / Metabolic

## Description
Cardiolipin (CL) is an important component of the inner mitochondrial membrane where it constitutes about 20% of the total lipid composition. It is essential for the optimal function of numerous enzymes that are involved in mitochondrial energy metabolism (Wikipedia). Cardiolipin biosynthesis occurs mainly in the mitochondria, but there also exists an alternative synthesis route for CDP-diacylglycerol that takes place in the endoplasmic reticulum. This second route may supplement this pathway. All membrane-localized enzymes are coloured dark green in the image. First, dihydroxyacetone phosphate (or glycerone phosphate) from glycolysis is used by the cytosolic enzyme glycerol-3-phosphate dehydrogenase [NAD(+)] to synthesize sn-glycerol 3-phosphate. Second, the mitochondrial outer membrane enzyme glycerol-3-phosphate acyltransferase esterifies an acyl-group to the sn-1 position of sn-glycerol 3-phosphate to form 1-acyl-sn-glycerol 3-phosphate (lysophosphatidic acid or LPA). Third, the enzyme 1-acyl-sn-glycerol-3-phosphate acyltransferase converts LPA into phosphatidic acid (PA or 1,2-diacyl-sn-glycerol 3-phosphate) by esterifying an acyl-group to the sn-2 position of the glycerol backbone. PA is then transferred to the inner mitochondrial membrane to continue cardiolipin synthesis. Fourth, magnesium-dependent phosphatidate cytidylyltransferase catalyzes the conversion of PA into CDP-diacylglycerol. Fifth, CDP-diacylglycerol--glycerol-3-phosphate 3-phosphatidyltransferase synthesizes phosphatidylglycerophosphate (PGP). Sixth, phosphatidylglycerophosphatase and protein-tyrosine phosphatase dephosphorylates PGP to form phosphatidylglycerol (PG). Last, cardiolipin synthase catalyzes the synthesis of cardiolipin by transferring a phosphatidyl group from a second CDP-diacylglycerol to PG. It requires a divalent metal cation cofactor.

## Reactions among these elements
1. Dihydroxyacetone phosphate + NADH => Glycerol 3-phosphate + NAD; enzyme: Glycerol-3-phosphate dehydrogenase [NAD(+)], cytoplasmic (GPD1)

## Proteins
Glycerol-3-phosphate dehydrogenase [NAD(+)], cytoplasmic (GPD1, P21695); 1-Acyl-sn-glycerol-3-phosphate acyltransferase epsilon (AGPAT5, Q9NUQ2); Phosphatidate cytidylyltransferase 2 (CDS2, O95674); CDP-diacylglycerol--glycerol-3-phosphate 3-phosphatidyltransferase, mitochondrial (PGS1, Q32NB8); Phosphatidylglycerophosphatase and protein-tyrosine phosphatase 1 (PTPMT1, Q8WUK0); Cardiolipin synthase (CRLS1, Q9UJA2); Glycerol-3-phosphate acyltransferase

## Genes in the diagram
GPAM

## Metabolites
CDP-DG(18:2(9Z,11Z)/i-24:0); Coenzyme A; Cytidine monophosphate; Cytidine triphosphate; Dihydroxyacetone phosphate; Glycerol 3-phosphate; Hydrogen Ion; NAD; NADH; PG(16:0/16:0); Phosphate; Pyrophosphate; Tridecanoyl-CoA; Water

## References
PMID 16678169, PMID 21173190, PMID 22409430, PMID 16460752, PMID 24549054, PMID 7772607, PMID 14702039, PMID 17974005